blankName (QuantitativeBiology/ai-hackathon-humangem): Pentose phosphate pathway
Organism: Homo sapiens
26 reactions and 27 genes.

1. D-ribose-5-phosphate aldose-ketose-isomerase, EC 5.3.1.6
   ribose-5-phosphate <=> ribulose-5-phosphate  (endoplasmic reticulum)
   Genes: RPIA
   Evidence: PMID 14690456, 14988808, 15234337, 2843500
   Rhea 14657; KEGG R01056; MetaNetX MNXR104084, MNXR106809

2. D-Ribose 1,5-phosphomutase, EC 5.4.2.2, 5.4.2.7
   ribose-1-phosphate <=> ribose-5-phosphate  (cytosol)
   Genes: PGM2
   Evidence: PMID 14953458, 3023765, 5769188, 8050998
   Rhea 18793; KEGG R01057; MetaNetX MNXR103115, MNXR106810

3. ATP:D-ribose-5-phosphate diphosphotransferase, EC 2.7.6.1
   ATP + ribose-5-phosphate => AMP + H+ + PRPP  (cytosol)
   Genes: PRPS2 or PRPS1 or PRPS1L1
   Evidence: PMID 11101685, 7572345
   Rhea 15609; KEGG R01049; MetaNetX MNXR103215, MNXR106802

4. ATP:D-ribose 5-phosphotransferase, EC 2.7.1.15
   ADP + H+ + ribose-5-phosphate <=> ATP + ribose  (cytosol)
   Genes: RBKS
   Evidence: PMID 13295274, 17618002
   Rhea 13697; KEGG R01051; MetaNetX MNXR103431, MNXR106804

5. MAR04841, EC 1.2.1.5
   H+ + NADH + ribose <=> NAD+ + ribitol  (cytosol)
   Genes: ALDH3B1 or ALDH3A1 or ALDH3B2 or ALDH1A3
   Evidence: PMID 15234337
   MetaNetX MNXR105388

6. D-ribose-5-phosphate aldose-ketose-isomerase, EC 5.3.1.6
   ribose-5-phosphate <=> ribulose-5-phosphate  (cytosol)
   Genes: RPIA
   Evidence: PMID 14690456, 14988808, 15234337, 2843500
   Rhea 14657; KEGG R01056; MetaNetX MNXR104084, MNXR106809

7. D-Ribulose-5-phosphate 3-epimerase, EC 5.1.3.1
   D-xylulose-5-phosphate <=> ribulose-5-phosphate  (cytosol)
   Genes: RPE or RPEL1
   Evidence: PMID 15234337, 234468, 2843500
   Rhea 13677; KEGG R01529; MetaNetX MNXR104083

8. sedoheptulose-7-phosphate:D-glyceraldehyde-3-phosphate glycolaldehyde transferase, EC 2.2.1.1
   D-xylulose-5-phosphate + ribose-5-phosphate <=> D-glyceraldehyde 3-phosphate + sedoheptulose-7-phosphate  (cytosol)
   Genes: TKTL1 or TKTL2 or TKT
   Evidence: PMID 13385248, 2495942
   Rhea 10508; KEGG R01641; MetaNetX MNXR104868, MNXR107105

9. 2-deoxy-D-ribose-5-phosphate acetaldehyde-lyase (D-glyceraldehyde-3-phosphate-forming), EC 4.1.2.4
   2-deoxy-D-ribose-5-phosphate <=> acetaldehyde + D-glyceraldehyde 3-phosphate  (cytosol)
   Genes: DERA
   Evidence: PMID 4989681, 9226884
   Rhea 12821; KEGG R01066; MetaNetX MNXR97787

10. D-Fructose 6-phosphate:D-glyceraldehyde-3-phosphate glycolaldehyde transferase, EC 2.2.1.1
   D-xylulose-5-phosphate + erythrose-4-phosphate <=> fructose-6-phosphate + D-glyceraldehyde 3-phosphate  (cytosol)
   Genes: TKTL1 or TKTL2 or TKT
   Evidence: PMID 234468, 2495942, 2843500, 3089282, 5141430, 7115375, 7154948, 9924800
   KEGG R01067; MetaNetX MNXR104869, MNXR106812

11. sedoheptulose-7-phosphate:D-glyceraldehyde-3-phosphate glyceronetransferase, EC 2.2.1.2
   D-glyceraldehyde 3-phosphate + sedoheptulose-7-phosphate <=> erythrose-4-phosphate + fructose-6-phosphate  (cytosol)
   Genes: TALDO1
   Evidence: PMID 8549825
   KEGG R08575; MetaNetX MNXR104715

12. ATP:Sedoheptulose 7-phosphate 1-phosphotransferase, EC 2.7.1.11
   ATP + sedoheptulose-7-phosphate => ADP + H+ + sedoheptulose-1,7-bisphosphate  (cytosol)
   Genes: PFKP or PFKL or PFKM
   Evidence: PMID 4084320, 4272358
   Rhea 31443; KEGG R01843; MetaNetX MNXR102510, MNXR105338

13. ATP:sedoheptulose 7-phosphate, EC 2.7.1.14
   ATP + sedoheptulose <=> ADP + H+ + sedoheptulose-7-phosphate  (cytosol)
   Genes: SHPK
   Rhea 23844; KEGG R01844; MetaNetX MNXR107202

14. ATP:sedoheptulose 1-phosphotransferase, EC 2.7.1.3
   ATP + sedoheptulose <=> ADP + H+ + sedoheptulose-1-phosphate  (cytosol)
   Genes: KHK
   KEGG R03819; MetaNetX MNXR108451

15. 2-deoxy-D-ribose 1-phosphate 1,5-phosphomutase, EC 5.4.2.7
   2-deoxy-D-ribose-1-phosphate <=> 2-deoxy-D-ribose-5-phosphate  (cytosol)
   Genes: PGM2
   Evidence: PMID 3023765
   Rhea 27658; KEGG R02749; MetaNetX MNXR103116

16. ATP:2-deoxy-D-ribose 5-phosphotransferase, EC 2.7.1.15
   ATP + deoxyribose => 2-deoxy-D-ribose-5-phosphate + ADP + H+  (cytosol)
   Genes: RBKS
   Rhea 30871; KEGG R02750; MetaNetX MNXR97787

17. Glucose 6-Phosphate Dehydrogenase, EC 1.1.1.49
   glucose-6-phosphate + NADP+ => glucono-1,5-lactone-6-phosphate + H+ + NADPH  (cytosol)
   Genes: G6PD
   Evidence: PMID 13575411, 15774558, 16756494, 2753047, 4169027, 4382012
   Rhea 15841; KEGG R00835; MetaNetX MNXR99907
   Note: Harpers illustrated Biochemistry (2009) 28th edition pages 174-183, ISBN:9781282335806

18. 6-Phospho-D-glucono-1,5-lactone lactonohydrolase, EC 3.1.1.31
   glucono-1,5-lactone-6-phosphate + H2O => 6-phospho-D-gluconate + H+  (cytosol)
   Genes: PGLS
   Evidence: PMID 3858849, 3932573, 6852020, 971315
   Rhea 12556; KEGG R02035; MetaNetX MNXR102539

19. Phosphogluconate dehydrogenase, EC 1.1.1.44
   6-phospho-D-gluconate + NADP+ => CO2 + NADPH + ribulose-5-phosphate  (cytosol)
   Genes: PGD
   Evidence: PMID 12398160, 1504088, 15558954, 16756494, 2753047, 3943305, 6212636, 7194116, 7225115, 7623792, 4382012, 13575411
   Rhea 10117, 10116; KEGG R01528; MetaNetX MNXR100389
   Note: Harpers illustrated Biochemistry (2009) 28th edition pages 174-183, ISBN:9781282335806

20. ATP:D-gluconate 6-phosphotransferase, EC 2.3.1.57
   6-phospho-D-gluconate + ADP + H+ <=> ATP + D-gluconic acid  (cytosol)
   Genes: IDNK
   Evidence: PMID 10978316
   Rhea 19433; KEGG R01737; MetaNetX MNXR100390

21. L-Arabinitol 4-Dehydrogenase, EC 3.1.1.4
   NAD+ + D-Arabitol <=> H+ + L-xylulose + NADH  (cytosol)
   Evidence: PMID 16435225

22. Hydrolysis of Glycylphenylalanine
   H2O + Glycyl-Phenylalanine <=> glycine + phenylalanine  (cytosol)
   MetaNetX MNXR100357
   Note: most probable reaction. added during gap filling.

23. D-glucose-6-phosphate:NADP+ 1-oxidoreductase, EC 1.1.1.49
   glucose-6-phosphate + NADP+ => glucono-1,5-lactone-6-phosphate + H+ + NADPH  (endoplasmic reticulum)
   Genes: G6PD
   Evidence: PMID 15774558, 16756494, 2753047, 4169027
   Rhea 15841; KEGG R00835; MetaNetX MNXR99907

24. 6-Phospho-D-glucono-1,5-lactone lactonohydrolase, EC 3.1.1.31
   glucono-1,5-lactone-6-phosphate + H2O => 6-phospho-D-gluconate + H+  (endoplasmic reticulum)
   Genes: H6PD
   Evidence: PMID 3858849, 3932573, 6852020, 971315
   Rhea 12556; KEGG R02035; MetaNetX MNXR102539

25. 6-phospho-D-gluconate:NADP+ 2-oxidoreductase (decarboxylating), EC 1.1.1.44
   6-phospho-D-gluconate + NADP+ => CO2 + NADPH + ribulose-5-phosphate  (endoplasmic reticulum)
   Genes: PGD
   Evidence: PMID 12398160, 1504088, 15558954, 16756494, 2753047, 3943305, 6212636, 7194116, 7225115, 7623792
   Rhea 10117, 10116; KEGG R01528; MetaNetX MNXR100389

26. D-glucose-6-phosphate:NAD+ 1-oxidoreductase, EC 3.1.1.31
   glucono-1,5-lactone-6-phosphate + H+ + NADH <=> glucose-6-phosphate + NAD+  (endoplasmic reticulum)
   Genes: H6PD or PGLS
   KEGG R10520; MetaNetX MNXR99907